Valine, leucine, and isoleucine metabolism in Citrobacter amalonaticus Y19
Subsystem of AGORA2 Citrobacter amalonaticus Y19, a genome-scale metabolic model of Citrobacter amalonaticus Y19, version 2.01. It holds 29 reactions and 32 genes.

reaction | equation | compartment | EC | gene rule | PMID
23DHMPO: (R)-2,3-Dihydroxy-3-methylpentanoate:NADP+ oxidoreductase | (R)-2,3-Dihydroxy-3-methylpentanoate + NADP+ <-> (R)-3-Hydroxy-3-methyl-2-oxopentanoate + H+ + NADPH | cytosol | 1.1.1.86 | g.240294.CDS.3116 or g.240294.CDS.3116 | -
2AHBUTI: (S)-2-Aceto-2-hydroxybutanoate isomerase | (S)-2-Aceto-2-hydroxybutanoate <-> (R)-3-Hydroxy-3-methyl-2-oxopentanoate | cytosol | 1.1.1.86, 5.4.99.3 | g.240294.CDS.3116 or g.240294.CDS.3116 | -
ACOADH2: acyl-CoA dehydrogenase (Isobutiryl-CoA) | 2 isobutyryl-CoA(4-) + O2 -> 2 2-Methylprop-2-enoyl-CoA + 2 H2O | cytosol | 1.3.8.1 | g.240294.CDS.1928 | -
DHAD1: dihydroxy-acid dehydratase (2,3-dihydroxy-3-methylbutanoate) | (R)-2,3-Dihydroxy-3-methylbutanoate -> 3-methyl-2-oxobutanoate + H2O | cytosol | 4.2.1.9 | g.240294.CDS.801 or g.240294.CDS.773 or g.240294.CDS.234 or g.240294.CDS.3897 | -
3MOBS: 3-methyl-2-oxobutanoate synthase | 3-Carboxy-3-hydroxy-4-methylpentanoate + CoA + H+ <-> 3-methyl-2-oxobutanoate + Acetyl-CoA + H2O | cytosol | 2.3.3.13, 4.1.3.12 | g.240294.CDS.3591 | -
VALTA: Valine Transaminase | 2-Oxoglutarate + L-valine <-> 3-methyl-2-oxobutanoate + L-glutamate | cytosol | 2.6.1.42, 2.6.1.6 | g.240294.CDS.3491 | -
VPAMTr: Valine-pyruvate aminotransferase, reversible | Pyruvate + L-valine <-> 3-methyl-2-oxobutanoate + L-alanine | cytosol | 2.6.1.66 | g.240294.CDS.3289 | -
ILETA: Isoleucine Transaminase | 2-Oxoglutarate + L-isoleucine <-> 3-methyl-2-oxopentanoate + L-glutamate | cytosol | 2.6.1.42 | g.240294.CDS.3491 | -
OIVD3: 2-oxoisovalerate dehydrogenase (acylating; 3-methyl-2-oxopentanoate) | 3-methyl-2-oxopentanoate + CoA + NAD+ -> 2-methylbutanoyl-CoA(4-) + CO2 + NADH | cytosol | 1.2.1.25 | - | -
ACOAD20: (S)-2-methylbutanoyl-CoA:oxygen 2,3-oxidoreductase | 2 2-methylbutanoyl-CoA(4-) + O2 -> 2 2-methylcrotonoyl-CoA(4-) + 2 H2O | cytosol | 1.3.8.1 | g.240294.CDS.1928 | -
LEUTA: Leucine Transaminase | 2-Oxoglutarate + L-leucine <-> 4-methyl-2-oxopentanoate + L-glutamate | cytosol | 2.6.1.42, 2.6.1.6, 2.6.1.67 | g.240294.CDS.3491 | -
OIVD1r: 2-oxoisovalerate dehydrogenase (acylating; 4-methyl-2-oxopentaoate) | 4-methyl-2-oxopentanoate + CoA + NAD+ <-> CO2 + Isovaleryl-CoA + NADH | cytosol | 1.2.1.25 | - | -
DHAD2: Dihydroxy-acid dehydratase (2,3-dihydroxy-3-methylpentanoate) | (R)-2,3-Dihydroxy-3-methylpentanoate -> 3-methyl-2-oxopentanoate + H2O | cytosol | 4.2.1.9 | g.240294.CDS.801 or g.240294.CDS.773 or g.240294.CDS.234 or g.240294.CDS.3897 | -
HIBD: 3 hydroxyisobutyrate dehydrogenase | 3-hydroxy-2-methylpropanoate + NAD+ -> 2-methyl-3-oxopropanoate + H+ + NADH | cytosol | 1.1.1.31 | g.240294.CDS.3846 or g.240294.CDS.4684 | -
IPMDr: 3-isopropylmalate dehydrogenase (EC 1.1.1.85) | 3-Carboxy-2-hydroxy-4-methylpentanoate + NAD+ <-> 3-Carboxy-4-methyl-2-oxopentanoate + H+ + NADH | cytosol | 1.1.1.85 | g.240294.CDS.3707 or g.240294.CDS.3707 | -
OMCDC: 2-Oxo-4-methyl-3-carboxypentanoate decarboxylation | 3-Carboxy-4-methyl-2-oxopentanoate + H+ -> 4-methyl-2-oxopentanoate + CO2 | cytosol | 1.1.1.85 | g.240294.CDS.3707 | -
IPPMIa: 3-isopropylmalate dehydratase | 3-Carboxy-2-hydroxy-4-methylpentanoate <-> 2-Isopropylmaleate + H2O | cytosol | 4.2.1.33 | g.240294.CDS.3996 or g.240294.CDS.3892 or (g.240294.CDS.3996 and g.240294.CDS.3892) | -
IPPMIb: 2-isopropylmalate hydratase | 2-Isopropylmaleate + H2O <-> 3-Carboxy-3-hydroxy-4-methylpentanoate | cytosol | 4.2.1.33 | g.240294.CDS.3996 or g.240294.CDS.3892 or (g.240294.CDS.3892 and g.240294.CDS.3996) | -
KARA1: ketol-acid reductoisomerase (2,3-dihydroxy-3-methylbutanoate) | (R)-2,3-Dihydroxy-3-methylbutanoate + NADP+ <-> (S)-2-Acetolactate + H+ + NADPH | cytosol | 1.1.1.86 | g.240294.CDS.3116 or g.240294.CDS.3116 | -
ACLS_b: 2-Acetolactate pyruvate-lyase (carboxylating) | (S)-2-Acetolactate + Thiamine diphosphate <-> Hydroxy ethyl Thiamin diphosphate + Pyruvate | cytosol | 2.2.1.6 | (g.240294.CDS.3205 or g.240294.CDS.3169 or g.240294.CDS.4249) and (g.240294.CDS.4371 or g.240294.CDS.3002 or g.240294.CDS.3143) | -
ACHBPL: (S)-2-Aceto-2-hydroxybutanoate pyruvate-lyase (carboxylating) | 2-Oxobutanoate + Hydroxy ethyl Thiamin diphosphate <-> (S)-2-Aceto-2-hydroxybutanoate + Thiamine diphosphate | cytosol | 2.2.1.6 | (g.240294.CDS.4371 or g.240294.CDS.3143 or g.240294.CDS.3002) and (g.240294.CDS.4249 or g.240294.CDS.3169 or g.240294.CDS.3205) | -
ACLS_a: pyruvatethiamin diphosphate acetaldehydetransferase | H+ + Pyruvate + Thiamine diphosphate -> CO2 + Hydroxy ethyl Thiamin diphosphate | cytosol | 2.2.1.6 | g.240294.CDS.4402 or ((g.240294.CDS.3143 or g.240294.CDS.3002 or g.240294.CDS.4371) and (g.240294.CDS.3205 or g.240294.CDS.3169 or g.240294.CDS.4249)) or g.240294.CDS.3614 or g.240294.CDS.4402 | -
LPAMS: Lipoamide synthase | S-Acetyldihydrolipoamide + Thiamine diphosphate -> Hydroxy ethyl Thiamin diphosphate + lipoamide | cytosol | 1.2.4.1 | g.240294.CDS.3614 | -
ALACI: (S)-2-Acetolactate isomerase | (S)-2-Acetolactate <-> 2-Oxo-3-hydroxyisovalerate | cytosol | 5.4.99.3, 1.1.1.86 | g.240294.CDS.3116 | -
KARA3: ketol-acid reductoisomerase (2,3-dihydroxy-3-methylbutanoate) | (R)-2,3-Dihydroxy-3-methylbutanoate + NADP+ <-> 2-Oxo-3-hydroxyisovalerate + H+ + NADPH | cytosol | 1.1.1.86 | g.240294.CDS.3116 or g.240294.CDS.3116 | -
MACCOAT: 2-Methylacetyl-CoA thiolase | 2-methylacetoacetyl-CoA(4-) + CoA -> Acetyl-CoA + Propanoyl-CoA | cytosol | 2.3.1.16 | g.240294.CDS.4195 or g.240294.CDS.2180 or g.240294.CDS.3961 or g.240294.CDS.208 or g.240294.CDS.625 or g.240294.CDS.1043 | -
MMCD: Methylmalonyl Coenzyme A Decarboxylase | H+ + (S)-methylmalonyl-CoA(5-) -> CO2 + Propanoyl-CoA | cytosol | 4.1.1.9 | g.240294.CDS.4596 | -
MMSAD2: methylmalonate-semialdehyde dehydrogenase (propanol) | CoA + NAD+ + Propanal -> H+ + NADH + Propanoyl-CoA | cytosol | 1.2.1.27 | g.240294.CDS.3734 | -
OCOAT1: 3-oxoacid CoA-transferase (Succinyl-CoA: acetoacetate) | Acetoacetate + Succinyl-CoA -> Acetoacetyl-CoA + Succinate | cytosol | 2.8.3.5 | g.240294.CDS.1982 and g.240294.CDS.1602 | -